A KEGG organism pathway
Organism: Paracoccus aerodenitrificans (Prokaryotes > Bacteria > Alphaproteobacteria > Paracoccus)
The steps and any description are KEGG's general ones. This genome's genes are matched to them by orthology.

Reaction sequence 1
1. Pyruvate => (S)-2-Acetolactate. (S)-2-Acetolactate + CO2 <=> 2 Pyruvate (R00226, EC 2.2.1.6). Catalysed by acetolactate synthase I/II/III large subunit: PAE61_02945, PAE61_10655, PAE61_14600; acetolactate synthase I/III small subunit: ilvN (PAE61_02940).
2. (S)-2-Acetolactate <=> 3-Hydroxy-3-methyl-2-oxobutanoic acid (R05071, EC 1.1.1.86). Catalysed by ketol-acid reductoisomerase: ilvC (PAE61_03900).
3. 3-Hydroxy-3-methyl-2-oxobutanoic acid => (R)-2,3-Dihydroxy-3-methylbutanoate. (R)-2,3-Dihydroxy-3-methylbutanoate + NADP+ <=> 3-Hydroxy-3-methyl-2-oxobutanoic acid + NADPH + H+ (R04440, EC 1.1.1.86). Catalysed by ketol-acid reductoisomerase: ilvC.
- Alternative to steps 2-3: (S)-2-Acetolactate => (R)-2,3-Dihydroxy-3-methylbutanoate. (R)-2,3-Dihydroxy-3-methylbutanoate + NADP+ <=> (S)-2-Acetolactate + NADPH + H+ (R04439, EC 1.1.1.86). Catalysed by ketol-acid reductoisomerase: ilvC.
4. (R)-2,3-Dihydroxy-3-methylbutanoate => 3-Methyl-2-oxobutanoic acid. (R)-2,3-Dihydroxy-3-methylbutanoate <=> 3-Methyl-2-oxobutanoic acid + H2O (R04441, EC 4.2.1.9). Catalysed by dihydroxy-acid dehydratase: ilvD (PAE61_07000).
5. 3-Methyl-2-oxobutanoic acid <=> L-Valine. L-Valine + 2-Oxoglutarate <=> 3-Methyl-2-oxobutanoic acid + L-Glutamate (R01214, EC 2.6.1.42). Catalysed by branched-chain amino acid aminotransferase: PAE61_13100.
6. New starting compound: 2-Oxobutanoate => (S)-2-Aceto-2-hydroxybutanoate. Pyruvate + 2-Oxobutanoate <=> (S)-2-Aceto-2-hydroxybutanoate + CO2 (R08648, EC 2.2.1.6). Catalysed by acetolactate synthase I/II/III large subunit: PAE61_02945, PAE61_10655, PAE61_14600; acetolactate synthase I/III small subunit: ilvN.
7. (S)-2-Aceto-2-hydroxybutanoate <=> (R)-3-Hydroxy-3-methyl-2-oxopentanoate (R05069, EC 1.1.1.86). Catalysed by ketol-acid reductoisomerase: ilvC.
8. (R)-3-Hydroxy-3-methyl-2-oxopentanoate => (R)-2,3-Dihydroxy-3-methylpentanoate. (R)-2,3-Dihydroxy-3-methylpentanoate + NADP+ <=> (R)-3-Hydroxy-3-methyl-2-oxopentanoate + NADPH + H+ (R05068, EC 1.1.1.86). Catalysed by ketol-acid reductoisomerase: ilvC.
9. (R)-2,3-Dihydroxy-3-methylpentanoate => (S)-3-Methyl-2-oxopentanoic acid. (R)-2,3-Dihydroxy-3-methylpentanoate <=> (S)-3-Methyl-2-oxopentanoic acid + H2O (R05070, EC 4.2.1.9). Catalysed by dihydroxy-acid dehydratase: ilvD.
10. (S)-3-Methyl-2-oxopentanoic acid <=> L-Isoleucine. L-Isoleucine + 2-Oxoglutarate <=> (S)-3-Methyl-2-oxopentanoic acid + L-Glutamate (R02199, EC 2.6.1.42). Catalysed by branched-chain amino acid aminotransferase: PAE61_13100.

Reaction sequence 2
1. L-Aspartate => 4-Phospho-L-aspartate. ATP + L-Aspartate <=> ADP + 4-Phospho-L-aspartate (R00480, EC 2.7.2.4). Catalysed by aspartate kinase: PAE61_06525, PAE61_14300.
2. 4-Phospho-L-aspartate => L-Aspartate 4-semialdehyde. L-Aspartate 4-semialdehyde + Orthophosphate + NADP+ <=> 4-Phospho-L-aspartate + NADPH + H+ (R02291, EC 1.2.1.11). Catalysed by aspartate-semialdehyde dehydrogenase: asd (PAE61_15425), PAE61_17280.
3. L-Aspartate 4-semialdehyde => (2S,4S)-4-Hydroxy-2,3,4,5-tetrahydrodipicolinate. L-Aspartate 4-semialdehyde + Pyruvate <=> (2S,4S)-4-Hydroxy-2,3,4,5-tetrahydrodipicolinate + H2O (R10147, EC 4.3.3.7). Catalysed by 4-hydroxy-tetrahydrodipicolinate synthase: PAE61_09505, dapA (PAE61_15350).
4. (2S,4S)-4-Hydroxy-2,3,4,5-tetrahydrodipicolinate => 2,3,4,5-Tetrahydrodipicolinate. 2,3,4,5-Tetrahydrodipicolinate + NAD+ + H2O <=> (2S,4S)-4-Hydroxy-2,3,4,5-tetrahydrodipicolinate + NADH + H+ (R04198, EC 1.17.1.8). Catalysed by 4-hydroxy-tetrahydrodipicolinate reductase: dapB (PAE61_13135). Alternatively: 2,3,4,5-Tetrahydrodipicolinate + NADP+ + H2O <=> (2S,4S)-4-Hydroxy-2,3,4,5-tetrahydrodipicolinate + NADPH + H+ (R04199, EC 1.17.1.8). Catalysed by 4-hydroxy-tetrahydrodipicolinate reductase: dapB.
5. 2,3,4,5-Tetrahydrodipicolinate => N-Succinyl-2-L-amino-6-oxoheptanedioate. Succinyl-CoA + 2,3,4,5-Tetrahydrodipicolinate + H2O <=> CoA + N-Succinyl-2-L-amino-6-oxoheptanedioate (R04365, EC 2.3.1.117). Catalysed by 2,3,4,5-tetrahydropyridine-2,6-dicarboxylate N-succinyltransferase: dapD (PAE61_03700).
6. N-Succinyl-2-L-amino-6-oxoheptanedioate => N-Succinyl-LL-2,6-diaminoheptanedioate. N-Succinyl-LL-2,6-diaminoheptanedioate + 2-Oxoglutarate <=> N-Succinyl-2-L-amino-6-oxoheptanedioate + L-Glutamate (R04475, EC 2.6.1.17). Catalysed by acetylornithine/N-succinyldiaminopimelate aminotransferase: PAE61_17000.
7. N-Succinyl-LL-2,6-diaminoheptanedioate => LL-2,6-Diaminoheptanedioate. N-Succinyl-LL-2,6-diaminoheptanedioate + H2O <=> Succinate + LL-2,6-Diaminoheptanedioate (R02734, EC 3.5.1.18). Catalysed by succinyl-diaminopimelate desuccinylase: dapE (PAE61_02665), PAE61_07565.
8. LL-2,6-Diaminoheptanedioate <=> meso-2,6-Diaminoheptanedioate (R02735, EC 5.1.1.7). Catalysed by diaminopimelate epimerase: dapF (PAE61_13820).
9. meso-2,6-Diaminoheptanedioate => L-Lysine. meso-2,6-Diaminoheptanedioate <=> L-Lysine + CO2 (R00451, EC 4.1.1.20). Catalysed by diaminopimelate decarboxylase: lysA (PAE61_02630).

Reaction sequence 3
1. Phosphoenolpyruvate + D-Erythrose 4-phosphate => 2-Dehydro-3-deoxy-D-arabino-heptonate 7-phosphate. Phosphoenolpyruvate + D-Erythrose 4-phosphate + H2O <=> 2-Dehydro-3-deoxy-D-arabino-heptonate 7-phosphate + Orthophosphate (R01826, EC 2.5.1.54). Catalysed by 3-deoxy-7-phosphoheptulonate synthase: PAE61_06310.
2. 2-Dehydro-3-deoxy-D-arabino-heptonate 7-phosphate => 3-Dehydroquinate. 2-Dehydro-3-deoxy-D-arabino-heptonate 7-phosphate <=> 3-Dehydroquinate + Orthophosphate (R03083, EC 4.2.3.4). Catalysed by 3-dehydroquinate synthase: aroB (PAE61_09690).
3. 3-Dehydroquinate => 3-Dehydroshikimate. 3-Dehydroquinate <=> 3-Dehydroshikimate + H2O (R03084, EC 4.2.1.10). Catalysed by 3-dehydroquinate dehydratase II: aroQ (PAE61_06245).
4. 3-Dehydroshikimate => Shikimate. Shikimate + NADP+ <=> 3-Dehydroshikimate + NADPH + H+ (R02413, EC 1.1.1.25). Catalysed by shikimate dehydrogenase: PAE61_16075.
5. Shikimate => Shikimate 3-phosphate. ATP + Shikimate <=> ADP + Shikimate 3-phosphate (R02412, EC 2.7.1.71). Catalysed by shikimate kinase: PAE61_09695.
6. Shikimate 3-phosphate => 5-O-(1-Carboxyvinyl)-3-phosphoshikimate. Phosphoenolpyruvate + Shikimate 3-phosphate <=> Orthophosphate + 5-O-(1-Carboxyvinyl)-3-phosphoshikimate (R03460, EC 2.5.1.19). Catalysed by 3-phosphoshikimate 1-carboxyvinyltransferase: aroA (PAE61_01950).
7. 5-O-(1-Carboxyvinyl)-3-phosphoshikimate => Chorismate. 5-O-(1-Carboxyvinyl)-3-phosphoshikimate <=> Chorismate + Orthophosphate (R01714, EC 4.2.3.5). Catalysed by chorismate synthase: aroC (PAE61_03660).

Reaction sequence 4
1. Glycerone phosphate <=> D-Glyceraldehyde 3-phosphate. D-Glyceraldehyde 3-phosphate <=> Glycerone phosphate (R01015, EC 5.3.1.1). Catalysed by triosephosphate isomerase (TIM): tpiA (PAE61_09015).
2. D-Glyceraldehyde 3-phosphate <=> 3-Phospho-D-glyceroyl phosphate. D-Glyceraldehyde 3-phosphate + Orthophosphate + NAD+ <=> 3-Phospho-D-glyceroyl phosphate + NADH + H+ (R01061, EC 1.2.1.12, 1.2.1.59). Catalysed by glyceraldehyde 3-phosphate dehydrogenase (phosphorylating): gap (PAE61_13510); glyceraldehyde-3-phosphate dehydrogenase (NAD(P)+) (phosphorylating): PAE61_00635. Alternatively: D-Glyceraldehyde 3-phosphate + Orthophosphate + NADP+ <=> 3-Phospho-D-glyceroyl phosphate + NADPH + H+ (R01063, EC 1.2.1.59). Catalysed by glyceraldehyde-3-phosphate dehydrogenase (NAD(P)+) (phosphorylating): PAE61_00635.
3. 3-Phospho-D-glyceroyl phosphate <=> 3-Phospho-D-glycerate. ATP + 3-Phospho-D-glycerate <=> ADP + 3-Phospho-D-glyceroyl phosphate (R01512, EC 2.7.2.3). Catalysed by phosphoglycerate kinase: PAE61_08095.
4. 3-Phospho-D-glycerate <=> 2-Phospho-D-glycerate. 2-Phospho-D-glycerate <=> 3-Phospho-D-glycerate (R01518, EC 5.4.2.12). Catalysed by 2,3-bisphosphoglycerate-independent phosphoglycerate mutase: gpmI (PAE61_03675).
5. 2-Phospho-D-glycerate <=> Phosphoenolpyruvate. 2-Phospho-D-glycerate <=> Phosphoenolpyruvate + H2O (R00658, EC 4.2.1.11). Catalysed by enolase 1/2/3: eno (PAE61_06960).
6. Phosphoenolpyruvate => Pyruvate. ATP + Pyruvate <=> ADP + Phosphoenolpyruvate (R00200, EC 2.7.1.40). Catalysed by pyruvate kinase: pyk (PAE61_11575).

Reaction sequence 5
1. Chorismate => Anthranilate. Chorismate + Ammonia <=> Anthranilate + Pyruvate + H2O (R00985, EC 4.1.3.27). Catalysed by anthranilate synthase component I: trpE (PAE61_11785); anthranilate synthase component II: PAE61_11800. Alternatively: Chorismate + L-Glutamine <=> Anthranilate + Pyruvate + L-Glutamate (R00986, EC 4.1.3.27). Catalysed by anthranilate synthase component I: trpE; anthranilate synthase component II: PAE61_11800.
2. Anthranilate => N-(5-Phospho-D-ribosyl)anthranilate. N-(5-Phospho-D-ribosyl)anthranilate + Diphosphate <=> Anthranilate + 5-Phospho-alpha-D-ribose 1-diphosphate (R01073, EC 2.4.2.18). Catalysed by anthranilate phosphoribosyltransferase: trpD (PAE61_11805).
3. N-(5-Phospho-D-ribosyl)anthranilate <=> 1-(2-Carboxyphenylamino)-1-deoxy-D-ribulose 5-phosphate (R03509, EC 5.3.1.24). Catalysed by phosphoribosylanthranilate isomerase: PAE61_10425.
4. 1-(2-Carboxyphenylamino)-1-deoxy-D-ribulose 5-phosphate => Indoleglycerol phosphate. 1-(2-Carboxyphenylamino)-1-deoxy-D-ribulose 5-phosphate <=> Indoleglycerol phosphate + CO2 + H2O (R03508, EC 4.1.1.48). Catalysed by indole-3-glycerol phosphate synthase: trpC (PAE61_11825).
5. Indoleglycerol phosphate => L-Tryptophan. L-Serine + Indoleglycerol phosphate <=> L-Tryptophan + D-Glyceraldehyde 3-phosphate + H2O (R02722, EC 4.2.1.20). Catalysed by tryptophan synthase alpha chain: trpA (PAE61_10685); tryptophan synthase beta chain: trpB (PAE61_10090).

Reaction sequence 6
1. L-Glutamate => N-Acetyl-L-glutamate. Acetyl-CoA + L-Glutamate <=> CoA + N-Acetyl-L-glutamate (R00259, EC 2.3.1.1). Catalysed by glutamate N-acetyltransferase / amino-acid N-acetyltransferase: argJ (PAE61_01880).
2. N-Acetyl-L-glutamate => N-Acetyl-L-glutamate 5-phosphate. ATP + N-Acetyl-L-glutamate <=> ADP + N-Acetyl-L-glutamate 5-phosphate (R02649, EC 2.7.2.8). Catalysed by acetylglutamate kinase: argB (PAE61_05630).
3. N-Acetyl-L-glutamate 5-phosphate => N-Acetyl-L-glutamate 5-semialdehyde. N-Acetyl-L-glutamate 5-semialdehyde + Orthophosphate + NADP+ <=> N-Acetyl-L-glutamate 5-phosphate + NADPH + H+ (R03443, EC 1.2.1.38). Catalysed by N-acetyl-gamma-glutamyl-phosphate reductase: argC (PAE61_03670).
4. N-Acetyl-L-glutamate 5-semialdehyde => N-Acetylornithine. N-Acetylornithine + 2-Oxoglutarate <=> N-Acetyl-L-glutamate 5-semialdehyde + L-Glutamate (R02283, EC 2.6.1.11). Catalysed by acetylornithine/N-succinyldiaminopimelate aminotransferase: PAE61_17000.
5. N-Acetylornithine => L-Ornithine. N-Acetylornithine + L-Glutamate <=> L-Ornithine + N-Acetyl-L-glutamate (R02282, EC 2.3.1.35). Catalysed by glutamate N-acetyltransferase / amino-acid N-acetyltransferase: argJ.

Reaction sequence 7
1. D-Fructose 6-phosphate + D-Glyceraldehyde 3-phosphate <=> D-Erythrose 4-phosphate + D-Xylulose 5-phosphate (R01067, EC 2.2.1.1). Catalysed by transketolase: tkt (PAE61_10750).
2. D-Erythrose 4-phosphate + D-Fructose 6-phosphate <=> Sedoheptulose 7-phosphate + D-Glyceraldehyde 3-phosphate. Sedoheptulose 7-phosphate + D-Glyceraldehyde 3-phosphate <=> D-Erythrose 4-phosphate + D-Fructose 6-phosphate (R08575, EC 2.2.1.2). Catalysed by transaldolase: fsa (PAE61_11400).
3. Sedoheptulose 7-phosphate + D-Glyceraldehyde 3-phosphate <=> D-Ribose 5-phosphate + D-Xylulose 5-phosphate (R01641, EC 2.2.1.1). Catalysed by transketolase: tkt.
4. D-Xylulose 5-phosphate <=> D-Ribulose 5-phosphate. D-Ribulose 5-phosphate <=> D-Xylulose 5-phosphate (R01529, EC 5.1.3.1). Catalysed by ribulose-phosphate 3-epimerase: rpe (PAE61_13005).
5. D-Ribulose 5-phosphate <=> D-Ribose 5-phosphate. D-Ribose 5-phosphate <=> D-Ribulose 5-phosphate (R01056, EC 5.3.1.6). Catalysed by ribose 5-phosphate isomerase A: rpiA (PAE61_07360).

Reaction sequence 8
1. 3-Phospho-D-glycerate <=> 3-Phosphonooxypyruvate. 3-Phospho-D-glycerate + NAD+ <=> 3-Phosphonooxypyruvate + NADH + H+ (R01513, EC 1.1.1.95). Catalysed by D-3-phosphoglycerate dehydrogenase / 2-oxoglutarate reductase: serA (PAE61_01930), PAE61_05005.
2. 3-Phosphonooxypyruvate <=> O-Phospho-L-serine. O-Phospho-L-serine + 2-Oxoglutarate <=> 3-Phosphonooxypyruvate + L-Glutamate (R04173, EC 2.6.1.52). Catalysed by phosphoserine aminotransferase: PAE61_01935.
3. O-Phospho-L-serine => L-Serine. O-Phospho-L-serine + H2O <=> L-Serine + Orthophosphate (R00582, EC 3.1.3.3). Catalysed by phosphoserine phosphatase: serB (PAE61_15480).

Reaction sequence 9
1. Chorismate <=> Prephenate (R01715, EC 5.4.99.5). Catalysed by chorismate mutase: PAE61_07220.
2. Prephenate => Phenylpyruvate. Prephenate <=> Phenylpyruvate + H2O + CO2 (R01373, EC 4.2.1.51). Catalysed by prephenate dehydratase: PAE61_07290.
3. Phenylpyruvate => L-Phenylalanine. L-Phenylalanine + 2-Oxoglutarate <=> Phenylpyruvate + L-Glutamate (R00694, EC 2.6.1.1, 2.6.1.57, 2.6.1.9). Catalysed by aspartate aminotransferase: PAE61_06110; histidinol-phosphate aminotransferase: hisC (PAE61_11975), PAE61_13215; aromatic-amino-acid transaminase: PAE61_10645.

Reaction sequence 10
1. Chorismate => Prephenate. Reaction R01715 (PAE61_07220), as in step 1 of reaction sequence 9.
2. Prephenate => L-Arogenate. Oxaloacetate + L-Arogenate <=> L-Aspartate + Prephenate (R01731, EC 2.6.1.57). Catalysed by aromatic-amino-acid transaminase: PAE61_10645.
3. L-Arogenate => L-Tyrosine. L-Arogenate + NAD+ <=> L-Tyrosine + CO2 + NADH + H+ (R00732, EC 1.3.1.43). Catalysed by cyclohexadieny/prephenate dehydrogenase: PAE61_11980.

Reaction sequence 11
1. Oxaloacetate + Acetyl-CoA => Citrate. Citrate + CoA <=> Acetyl-CoA + H2O + Oxaloacetate (R00351, EC 2.3.3.1, 2.3.3.5). Catalysed by citrate synthase: gltA (PAE61_09590); 2-methylcitrate synthase: prpC (PAE61_13370).
2. Citrate => Isocitrate. Citrate <=> cis-Aconitate + H2O (R01325, EC 4.2.1.3). Catalysed by aconitate hydratase A / 2-methylisocitrate dehydratase: acnA (PAE61_12380). Then: Isocitrate <=> cis-Aconitate + H2O (R01900, EC 4.2.1.3). Catalysed by aconitate hydratase A / 2-methylisocitrate dehydratase: acnA. Alternatively: Citrate <=> Isocitrate (R01324, EC 4.2.1.3). Catalysed by aconitate hydratase A / 2-methylisocitrate dehydratase: acnA.
3. Isocitrate => 2-Oxoglutarate. Isocitrate + NADP+ <=> Oxalosuccinate + NADPH + H+ (R01899, EC 1.1.1.42). Catalysed by isocitrate dehydrogenase: PAE61_04040. Then: Oxalosuccinate <=> 2-Oxoglutarate + CO2 (R00268, EC 1.1.1.42). Catalysed by isocitrate dehydrogenase: PAE61_04040. Alternatively: Isocitrate + NADP+ <=> 2-Oxoglutarate + CO2 + NADPH + H+ (R00267, EC 1.1.1.42). Catalysed by isocitrate dehydrogenase: PAE61_04040.

Reaction sequence 12
1. L-Glutamate => L-Glutamyl 5-phosphate. ATP + L-Glutamate <=> ADP + L-Glutamyl 5-phosphate (R00239, EC 2.7.2.11). Catalysed by glutamate 5-kinase: proB (PAE61_06980).
2. L-Glutamyl 5-phosphate => L-Glutamate 5-semialdehyde. L-Glutamate 5-semialdehyde + Orthophosphate + NADP+ <=> L-Glutamyl 5-phosphate + NADPH + H+ (R03313, EC 1.2.1.41). Catalysed by glutamate-5-semialdehyde dehydrogenase: PAE61_08090.
3. L-Glutamate 5-semialdehyde => (S)-1-Pyrroline-5-carboxylate. L-Glutamate 5-semialdehyde <=> (S)-1-Pyrroline-5-carboxylate + H2O (R03314). Non-enzymatic.
4. (S)-1-Pyrroline-5-carboxylate => L-Proline. L-Proline + NADP+ <=> (S)-1-Pyrroline-5-carboxylate + NADPH + H+ (R01251, EC 1.5.1.2). Catalysed by pyrroline-5-carboxylate reductase: PAE61_08610, proC (PAE61_13770).

Reaction sequence 13
1. Carbamoyl phosphate + L-Ornithine => L-Citrulline. Carbamoyl phosphate + L-Ornithine <=> Orthophosphate + L-Citrulline (R01398, EC 2.1.3.3). Catalysed by ornithine carbamoyltransferase: argF (PAE61_17005).
2. L-Citrulline + L-Aspartate => N-(L-Arginino)succinate. ATP + L-Citrulline + L-Aspartate <=> AMP + Diphosphate + N-(L-Arginino)succinate (R01954, EC 6.3.4.5). Catalysed by argininosuccinate synthase: PAE61_16635.
3. N-(L-Arginino)succinate => L-Arginine + Fumarate. N-(L-Arginino)succinate <=> Fumarate + L-Arginine (R01086, EC 4.3.2.1). Catalysed by argininosuccinate lyase: argH (PAE61_02615).

Reaction sequence 14 (genes listed for only part of it)
1. L-Aspartate => 4-Phospho-L-aspartate. Reaction R00480 (PAE61_06525, PAE61_14300), as in step 1 of reaction sequence 2.
2. 4-Phospho-L-aspartate => L-Aspartate 4-semialdehyde. Reaction R02291 (asd, PAE61_17280), as in step 2 of reaction sequence 2.
3. L-Aspartate 4-semialdehyde => L-Homoserine. L-Homoserine + NAD+ <=> L-Aspartate 4-semialdehyde + NADH + H+ (R01773, EC 1.1.1.3). Catalysed by homoserine dehydrogenase: PAE61_11915. Alternatively: L-Homoserine + NADP+ <=> L-Aspartate 4-semialdehyde + NADPH + H+ (R01775, EC 1.1.1.3). Catalysed by homoserine dehydrogenase: PAE61_11915.
4. L-Homoserine => O-Succinyl-L-homoserine. Succinyl-CoA + L-Homoserine <=> CoA + O-Succinyl-L-homoserine (R01777, EC 2.3.1.46). Catalysed by homoserine O-succinyltransferase/O-acetyltransferase: metA (PAE61_13405).
5. O-Succinyl-L-homoserine => L-Cystathionine. Reaction R03260. No gene is listed for this step.
6. From the product of step 3: L-Homoserine => O-Phospho-L-homoserine. Reaction R01771. No gene is listed for this step.
7. O-Phospho-L-homoserine => L-Cystathionine. Reaction R13363. No gene is listed for this step.
8. L-Cystathionine => L-Homocysteine. L-Cystathionine + H2O <=> L-Homocysteine + Ammonia + Pyruvate (R01286, EC 4.4.1.13). Catalysed by cysteine-S-conjugate beta-lyase: PAE61_02460.
9. L-Homocysteine => L-Methionine. 5-Methyltetrahydrofolate + L-Homocysteine <=> Tetrahydrofolate + L-Methionine (R00946, EC 2.1.1.13). Catalysed by 5-methyltetrahydrofolate--homocysteine methyltransferase: metH (PAE61_13245). Alternatively: 5-Methyltetrahydropteroyltri-L-glutamate + L-Homocysteine <=> Tetrahydropteroyltri-L-glutamate + L-Methionine (R04405, EC 2.1.1.14). Catalysed by 5-methyltetrahydropteroyltriglutamate--homocysteine methyltransferase: metE (PAE61_08540).

Reaction sequence 15 (genes listed for only part of it)
1. 5-Phospho-alpha-D-ribose 1-diphosphate => 1-(5-Phospho-D-ribosyl)-ATP. 1-(5-Phospho-D-ribosyl)-ATP + Diphosphate <=> ATP + 5-Phospho-alpha-D-ribose 1-diphosphate (R01071, EC 2.4.2.17). Catalysed by ATP phosphoribosyltransferase: hisG (PAE61_11285); ATP phosphoribosyltransferase regulatory subunit: PAE61_11280.
2. 1-(5-Phospho-D-ribosyl)-ATP => Phosphoribosyl-AMP. 1-(5-Phospho-D-ribosyl)-ATP + H2O <=> Phosphoribosyl-AMP + Diphosphate (R04035, EC 3.6.1.31). Catalysed by phosphoribosyl-ATP pyrophosphohydrolase: PAE61_01985.
3. Phosphoribosyl-AMP => 5-(5-Phospho-D-ribosylaminoformimino)-1-(5-phosphoribosyl)-imidazole-4-carboxamide. Phosphoribosyl-AMP + H2O <=> 5-(5-Phospho-D-ribosylaminoformimino)-1-(5-phosphoribosyl)-imidazole-4-carboxamide (R04037, EC 3.5.4.19). Catalysed by phosphoribosyl-AMP cyclohydrolase: hisI (PAE61_10925).
4. 5-(5-Phospho-D-ribosylaminoformimino)-1-(5-phosphoribosyl)-imidazole-4-carboxamide <=> N-(5'-Phospho-D-1'-ribulosylformimino)-5-amino-1-(5''-phospho-D-ribosyl)-4-imidazolecarboxamide (R04640, EC 5.3.1.16). Catalysed by phosphoribosylformimino-5-aminoimidazole carboxamide ribotide isomerase: hisA (PAE61_02805).
5. N-(5'-Phospho-D-1'-ribulosylformimino)-5-amino-1-(5''-phospho-D-ribosyl)-4-imidazolecarboxamide => D-erythro-1-(Imidazol-4-yl)glycerol 3-phosphate. N-(5'-Phospho-D-1'-ribulosylformimino)-5-amino-1-(5''-phospho-D-ribosyl)-4-imidazolecarboxamide + L-Glutamine <=> D-erythro-1-(Imidazol-4-yl)glycerol 3-phosphate + 1-(5'-Phosphoribosyl)-5-amino-4-imidazolecarboxamide + L-Glutamate (R04558, EC 4.3.2.10). Catalysed by imidazole glycerol-phosphate synthase subunit HisF: hisF (PAE61_01990); imidazole glycerol-phosphate synthase subunit HisH: hisH (PAE61_02815).
6. D-erythro-1-(Imidazol-4-yl)glycerol 3-phosphate => 3-(Imidazol-4-yl)-2-oxopropyl phosphate. D-erythro-1-(Imidazol-4-yl)glycerol 3-phosphate <=> 3-(Imidazol-4-yl)-2-oxopropyl phosphate + H2O (R03457, EC 4.2.1.19). Catalysed by imidazoleglycerol-phosphate dehydratase: hisB (PAE61_02820).
7. 3-(Imidazol-4-yl)-2-oxopropyl phosphate => L-Histidinol phosphate. L-Histidinol phosphate + 2-Oxoglutarate <=> 3-(Imidazol-4-yl)-2-oxopropyl phosphate + L-Glutamate (R03243, EC 2.6.1.9). Catalysed by histidinol-phosphate aminotransferase: hisC, PAE61_13215.
8. L-Histidinol phosphate => L-Histidinol. Reaction R03013. No gene is listed for this step.
9. L-Histidinol => L-Histidinal. L-Histidinol + NAD+ <=> L-Histidinal + NADH + H+ (R03012, EC 1.1.1.23). Catalysed by histidinol dehydrogenase: hisD (PAE61_06355).
10. L-Histidinal => L-Histidine. L-Histidinal + H2O + NAD+ <=> L-Histidine + NADH + H+ (R01163, EC 1.1.1.23). Catalysed by histidinol dehydrogenase: hisD.

Reaction sequence 16
1. Chorismate => Prephenate. Reaction R01715 (PAE61_07220), as in step 1 of reaction sequence 9.
2. Prephenate => 3-(4-Hydroxyphenyl)pyruvate. Prephenate + NAD+ <=> 3-(4-Hydroxyphenyl)pyruvate + CO2 + NADH + H+ (R01728, EC 1.3.1.12). Catalysed by cyclohexadieny/prephenate dehydrogenase: PAE61_11980.
3. 3-(4-Hydroxyphenyl)pyruvate => L-Tyrosine. L-Tyrosine + 2-Oxoglutarate <=> 3-(4-Hydroxyphenyl)pyruvate + L-Glutamate (R00734, EC 2.6.1.1, 2.6.1.57, 2.6.1.9). Catalysed by aspartate aminotransferase: PAE61_06110; histidinol-phosphate aminotransferase: hisC, PAE61_13215; aromatic-amino-acid transaminase: PAE61_10645.

Reaction sequence 17 (genes listed for only part of it)
1. Pyruvate => (R)-2-Methylmalate. Reaction R07399. No gene is listed for this step.
2. (R)-2-Methylmalate => 2-Methylmaleate. (R)-2-Methylmalate <=> 2-Methylmaleate + H2O (R03896, EC 4.2.1.35). Catalysed by 3-isopropylmalate/(R)-2-methylmalate dehydratase large subunit: leuC (PAE61_02015); 3-isopropylmalate/(R)-2-methylmalate dehydratase small subunit: leuD (PAE61_02025).
3. 2-Methylmaleate => D-erythro-3-Methylmalate. 2-Methylmaleate + H2O <=> D-erythro-3-Methylmalate (R03898, EC 4.2.1.35). Catalysed by 3-isopropylmalate/(R)-2-methylmalate dehydratase large subunit: leuC; 3-isopropylmalate/(R)-2-methylmalate dehydratase small subunit: leuD.
4. D-erythro-3-Methylmalate => 2-Oxobutanoate. 2-Oxobutanoate + CO2 + NADH + H+ <=> D-erythro-3-Methylmalate + NAD+ (R00994, EC 1.1.1.85). Catalysed by 3-isopropylmalate dehydrogenase: leuB (PAE61_02075).

Further reactions
- L-Threonine => 2-Oxobutanoate. L-Threonine <=> 2-Oxobutanoate + Ammonia (R00996, EC 4.3.1.19). Catalysed by threonine dehydratase: eutB (PAE61_16460), ilvA (PAE61_16645).
- L-Methionine => S-Adenosyl-L-methionine. Orthophosphate + Diphosphate + S-Adenosyl-L-methionine <=> ATP + L-Methionine + H2O (R00177, EC 2.5.1.6). Catalysed by S-adenosylmethionine synthetase: metK (PAE61_16150).
- S-Adenosyl-L-homocysteine => S-Ribosyl-L-homocysteine. S-Adenosyl-L-homocysteine + H2O <=> S-Ribosyl-L-homocysteine + Adenine (R00194, EC 3.2.2.9). Catalysed by adenosylhomocysteine nucleosidase: PAE61_13285.
- L-Arginine => L-Ornithine + Urea. L-Arginine + H2O <=> L-Ornithine + Urea (R00551, EC 3.5.3.1). Catalysed by arginase: rocF (PAE61_13265).
- O-Phospho-L-homoserine => L-Threonine. O-Phospho-L-homoserine + H2O <=> L-Threonine + Orthophosphate (R01466, EC 4.2.3.1). Catalysed by threonine synthase: PAE61_04920, thrC (PAE61_12685).
- D-Fructose 6-phosphate <=> D-Fructose 1,6-bisphosphate. ATP + D-Fructose 6-phosphate <=> ADP + D-Fructose 1,6-bisphosphate (R00756, EC 2.7.1.11). Catalysed by 6-phosphofructokinase 2: PAE61_03140.
- D-Fructose 1,6-bisphosphate <=> D-Glyceraldehyde 3-phosphate. D-Fructose 1,6-bisphosphate <=> Glycerone phosphate + D-Glyceraldehyde 3-phosphate (R01068, EC 4.1.2.13). Catalysed by fructose-bisphosphate aldolase, class I: PAE61_06520.
- L-Arogenate => L-Phenylalanine. L-Arogenate <=> L-Phenylalanine + H2O + CO2 (R00691, EC 4.2.1.51). Catalysed by prephenate dehydratase: PAE61_07290.
- L-Serine => O-Acetyl-L-serine. L-Serine + Acetyl-CoA <=> O-Acetyl-L-serine + CoA (R00586, EC 2.3.1.30). Catalysed by serine O-acetyltransferase: cysE (PAE61_08020).
- D-Ribose 5-phosphate => 5-Phospho-alpha-D-ribose 1-diphosphate. ATP + D-Ribose 5-phosphate <=> AMP + 5-Phospho-alpha-D-ribose 1-diphosphate (R01049, EC 2.7.6.1). Catalysed by ribose-phosphate pyrophosphokinase: PAE61_00580, PAE61_12090.
- N6-(L-1,3-Dicarboxypropyl)-L-lysine => L-Lysine. N6-(L-1,3-Dicarboxypropyl)-L-lysine + NAD+ + H2O <=> L-Lysine + 2-Oxoglutarate + NADH + H+ (R00715, EC 1.5.1.7). Catalysed by saccharopine dehydrogenase (NAD+, L-lysine forming): PAE61_16360.
- L-Aspartate 4-semialdehyde => L-2,4-Diaminobutanoate. L-Glutamate + L-Aspartate 4-semialdehyde <=> 2-Oxoglutarate + L-2,4-Diaminobutanoate (R06977, EC 2.6.1.76). Catalysed by diaminobutyrate-2-oxoglutarate transaminase: ectB (PAE61_14310).
- Pyruvate => Oxaloacetate. ATP + Pyruvate + HCO3- <=> ADP + Orthophosphate + Oxaloacetate (R00344, EC 6.4.1.1). Catalysed by pyruvate carboxylase: PAE61_07655.
- 3-Methyl-2-oxobutanoic acid => alpha-Isopropylmalate. alpha-Isopropylmalate + CoA <=> Acetyl-CoA + 3-Methyl-2-oxobutanoic acid + H2O (R01213, EC 2.3.3.13). Catalysed by 2-isopropylmalate synthase: cimA (PAE61_08690), PAE61_11195.
- alpha-Isopropylmalate => (2R,3S)-3-Isopropylmalate. (2R,3S)-3-Isopropylmalate <=> alpha-Isopropylmalate (R10170, EC 4.2.1.33). Catalysed by 3-isopropylmalate/(R)-2-methylmalate dehydratase large subunit: leuC; 3-isopropylmalate/(R)-2-methylmalate dehydratase small subunit: leuD.
- (2R,3S)-3-Isopropylmalate => 4-Methyl-2-oxopentanoate. (2R,3S)-3-Isopropylmalate + NAD+ <=> 4-Methyl-2-oxopentanoate + CO2 + NADH + H+ (R10052, EC 1.1.1.85). Catalysed by 3-isopropylmalate dehydrogenase: leuB.
- L-Aspartate <=> Oxaloacetate. L-Aspartate + 2-Oxoglutarate <=> Oxaloacetate + L-Glutamate (R00355, EC 2.6.1.1). Catalysed by aspartate aminotransferase: PAE61_06110.
- L-Glutamate => L-Glutamine. ATP + L-Glutamate + Ammonia <=> ADP + Orthophosphate + L-Glutamine (R00253, EC 6.3.1.2). Catalysed by glutamine synthetase: glnA (PAE61_01435), PAE61_03430, PAE61_03465.
- L-Glutamine => L-Glutamate. 2 L-Glutamate + NADP+ <=> L-Glutamine + 2-Oxoglutarate + NADPH + H+ (R00114, EC 1.4.1.13). Catalysed by glutamate synthase (NADPH) large chain: gltB (PAE61_13905); glutamate synthase (NADPH) small chain: PAE61_13915.
- L-Threonine <=> Glycine. L-Threonine <=> Glycine + Acetaldehyde (R00751, EC 4.1.2.48). Catalysed by threonine aldolase: PAE61_12105.
- Glycine <=> L-Serine. 5,10-Methylenetetrahydrofolate + Glycine + H2O <=> Tetrahydrofolate + L-Serine (R00945, EC 2.1.2.1). Catalysed by glycine hydroxymethyltransferase: PAE61_07105, PAE61_09240.
- L-Serine => Pyruvate. L-Serine <=> Pyruvate + Ammonia (R00220, EC 4.3.1.17, 4.3.1.19). Catalysed by L-serine dehydratase: PAE61_08560; threonine dehydratase: eutB, ilvA.
- (S)-1-Pyrroline-5-carboxylate => L-Proline. L-Proline + NAD+ <=> (S)-1-Pyrroline-5-carboxylate + NADH + H+ (R01248, EC 1.5.1.2). Catalysed by pyrroline-5-carboxylate reductase: PAE61_08610, proC.
- L-Histidinol => L-Histidine. L-Histidinol + 2 NAD+ + H2O <=> L-Histidine + 2 NADH + 2 H+ (R01158, EC 1.1.1.23). Catalysed by histidinol dehydrogenase: hisD.
- L-Leucine <=> 4-Methyl-2-oxopentanoate. L-Leucine + 2-Oxoglutarate <=> 4-Methyl-2-oxopentanoate + L-Glutamate (R01090, EC 2.6.1.42). Catalysed by branched-chain amino acid aminotransferase: PAE61_13100.

The pathway described above: Biosynthesis of amino acids - Paracoccus aerodenitrificans
KEGG pathway paez01230
Class: Pathway map

This map presents a modular architecture of the biosynthesis pathways of twenty amino acids, which may be viewed as consisting of the core part and its extensions. The core part is the KEGG module for conversion of three-carbon compounds from glyceraldehyde-3P to pyruvate, together with the pathways around serine and glycine. This KEGG module is the most conserved one in the KEGG MODULE database and is found in almost all the completely sequenced genomes. The extensions are the pathways containing the reaction modules RM001, RM033, RM032, and RM002 for biosynthesis of branched-chain amino acids (left) and basic amino acids (bottom), and the pathways for biosynthesis of histidine and aromatic amino acids (top right). It is interesting to note that the so-called essential amino acids that cannot be synthesized in human and other organisms generally appear in these extensions. Furthermore, the bottom extension of basic amino acids appears to be most divergent containing multiple pathways for lysine biosynthesis and multiple gene sets for arginine biosynthesis.

Modules complete in this genome
- Valine/isoleucine biosynthesis, pyruvate => valine / 2-oxobutanoate => isoleucine (M00019)
- Serine biosynthesis, glycerate-3P => serine (M00020)
- Cysteine biosynthesis, serine => cysteine (M00021)
- Shikimate pathway, phosphoenolpyruvate + erythrose-4P => chorismate (M00022)
- Tryptophan biosynthesis, chorismate => tryptophan (M00023)
- Phenylalanine biosynthesis, chorismate => phenylpyruvate => phenylalanine (M00024)
- Ornithine biosynthesis, glutamate => ornithine (M00028)
- Ectoine biosynthesis, aspartate => ectoine (M00033)
- Tyrosine biosynthesis, chorismate => arogenate => tyrosine (M00040)
- Citrate cycle, first carbon oxidation, oxaloacetate => 2-oxoglutarate (M00010)
- Glycolysis, core module involving three-carbon compounds (M00002)
- PRPP biosynthesis, ribose-5P => PRPP (M00005)
- Pentose phosphate pathway, non-oxidative phase, fructose-6P => ribose-5P (M00007)
- Proline biosynthesis, glutamate => proline (M00015)
- Lysine biosynthesis, succinyl-DAP pathway, aspartate => lysine (M00016)
- Isoleucine biosynthesis, threonine => 2-oxobutanoate => isoleucine (M00570)
- Leucine biosynthesis, 2-oxoisovalerate => 2-oxoisocaproate (M00432)
- Arginine biosynthesis, ornithine => arginine (M00844)
